A KEGG organism pathway
Organism: Geobacillus icigianus (Prokaryotes > Bacteria > Bacilli > Geobacillus)
Genes are placed on KEGG's reference pathway by orthology. The organism may not use every step.
Only part of this genome's gene assignments is listed here.

[Reaction sequence 1]
1) Glycerone phosphate <=> D-Glyceraldehyde 3-phosphate. D-Glyceraldehyde 3-phosphate <=> Glycerone phosphate (R01015, EC 5.3.1.1). Catalysed by triosephosphate isomerase (TIM): tpiA (ACPVTF_16675).
2) D-Glyceraldehyde 3-phosphate <=> 3-Phospho-D-glyceroyl phosphate. D-Glyceraldehyde 3-phosphate + Orthophosphate + NAD+ <=> 3-Phospho-D-glyceroyl phosphate + NADH + H+ (R01061, EC 1.2.1.12). Catalysed by glyceraldehyde 3-phosphate dehydrogenase (phosphorylating): gap (ACPVTF_16685).
3) 3-Phospho-D-glyceroyl phosphate <=> 3-Phospho-D-glycerate. ATP + 3-Phospho-D-glycerate <=> ADP + 3-Phospho-D-glyceroyl phosphate (R01512, EC 2.7.2.3). Catalysed by phosphoglycerate kinase: ACPVTF_16680.
4) 3-Phospho-D-glycerate <=> 2-Phospho-D-glycerate. 2-Phospho-D-glycerate <=> 3-Phospho-D-glycerate (R01518, EC 5.4.2.12). Catalysed by 2,3-bisphosphoglycerate-independent phosphoglycerate mutase: gpmI (ACPVTF_16670).
5) 2-Phospho-D-glycerate <=> Phosphoenolpyruvate. 2-Phospho-D-glycerate <=> Phosphoenolpyruvate + H2O (R00658, EC 4.2.1.11). Catalysed by enolase 1/2/3: eno (ACPVTF_16665).
6) Phosphoenolpyruvate => Pyruvate. ATP + Pyruvate <=> ADP + Phosphoenolpyruvate (R00200, EC 2.7.1.40). Catalysed by pyruvate kinase: pyk (ACPVTF_14060).

[Reaction sequence 2 (genes listed for only part of it)]
1) 2-Oxoglutarate + Enzyme N6-(lipoyl)lysine => [Dihydrolipoyllysine-residue succinyltransferase] S-succinyldihydrolipoyllysine. Reaction R00621 then R03316 or R01700.
2) [Dihydrolipoyllysine-residue succinyltransferase] S-succinyldihydrolipoyllysine => Succinyl-CoA + Enzyme N6-(dihydrolipoyl)lysine. Succinyl-CoA + Enzyme N6-(dihydrolipoyl)lysine <=> CoA + [Dihydrolipoyllysine-residue succinyltransferase] S-succinyldihydrolipoyllysine (R02570, EC 2.3.1.61). Catalysed by 2-oxoglutarate dehydrogenase E2 component (dihydrolipoamide succinyltransferase): odhB (ACPVTF_05810).
3) Enzyme N6-(dihydrolipoyl)lysine => Enzyme N6-(lipoyl)lysine. Enzyme N6-(dihydrolipoyl)lysine + NAD+ <=> Enzyme N6-(lipoyl)lysine + NADH + H+ (R07618, EC 1.8.1.4). Catalysed by dihydrolipoyl dehydrogenase: lpdA (ACPVTF_06040), lpdA (ACPVTF_12170).
4) Succinyl-CoA <=> Succinate. ATP + Succinate + CoA <=> ADP + Orthophosphate + Succinyl-CoA (R00405, EC 6.2.1.5). Catalysed by succinyl-CoA synthetase alpha subunit: sucD (ACPVTF_06815); succinyl-CoA synthetase beta subunit: sucC (ACPVTF_06810).
5) Succinate <=> Fumarate. Quinone + Succinate <=> Hydroquinone + Fumarate (R02164, EC 1.3.5.1). Catalysed by succinate dehydrogenase flavoprotein subunit: sdhA (ACPVTF_13685); succinate dehydrogenase iron-sulfur subunit: sdhB (ACPVTF_13680).
6) Fumarate <=> (S)-Malate. (S)-Malate <=> Fumarate + H2O (R01082, EC 4.2.1.2). Catalysed by fumarate hydratase, class II: fumC (ACPVTF_01475).
7) (S)-Malate <=> Oxaloacetate. (S)-Malate + NAD+ <=> Oxaloacetate + NADH + H+ (R00342, EC 1.1.1.37). Catalysed by malate dehydrogenase: mdh (ACPVTF_14035).

[Reaction sequence 3 (genes listed for only part of it)]
1) Acetyl-CoA + Oxaloacetate <=> Citrate. Citrate + CoA <=> Acetyl-CoA + H2O + Oxaloacetate (R00351, EC 2.3.3.5). Catalysed by 2-methylcitrate synthase: citZ (ACPVTF_14045).
2) Citrate => cis-Aconitate. Reaction R01325.
3) cis-Aconitate => Isocitrate. Reaction R01900.
4) Isocitrate => Glyoxylate. Isocitrate <=> Succinate + Glyoxylate (R00479, EC 4.1.3.1). Catalysed by isocitrate/methylisocitrate lyase: aceA (ACPVTF_03955).
5) Acetyl-CoA + Glyoxylate => (S)-Malate. Reaction R00472 or R00473 then R10612.
6) (S)-Malate <=> Oxaloacetate. Reaction R00342 (mdh), as in step 7 of reaction sequence 2.

[Reaction sequence 4]
1) L-Serine => O-Acetyl-L-serine. L-Serine + Acetyl-CoA <=> O-Acetyl-L-serine + CoA (R00586, EC 2.3.1.30). Catalysed by serine O-acetyltransferase: cysE (ACPVTF_00540).
2) O-Acetyl-L-serine + Hydrogen sulfide => L-Cysteine. O-Acetyl-L-serine + Hydrogen sulfide <=> L-Cysteine + Acetate (R00897, EC 2.5.1.47). Catalysed by cysteine synthase: cysK (ACPVTF_00385), cysK (ACPVTF_10480).

[Reaction sequence 5 (genes listed for only part of it)]
1) beta-D-Glucose 6-phosphate => D-Glucono-1,5-lactone 6-phosphate. beta-D-Glucose 6-phosphate + NADP+ <=> D-Glucono-1,5-lactone 6-phosphate + NADPH + H+ (R02736, EC 1.1.1.363, 1.1.1.49). Catalysed by glucose-6-phosphate 1-dehydrogenase: zwf (ACPVTF_11965). Alternatively: beta-D-Glucose 6-phosphate + NAD+ <=> D-Glucono-1,5-lactone 6-phosphate + NADH + H+ (R10907, EC 1.1.1.363). Catalysed by glucose-6-phosphate 1-dehydrogenase: zwf.
2) D-Glucono-1,5-lactone 6-phosphate => 6-Phospho-D-gluconate. Reaction R02035.
3) 6-Phospho-D-gluconate => D-Ribulose 5-phosphate. 6-Phospho-D-gluconate + NADP+ <=> D-Ribulose 5-phosphate + CO2 + NADPH + H+ (R01528, EC 1.1.1.44). Catalysed by 6-phosphogluconate dehydrogenase: gndA (ACPVTF_12030). Alternatively: 6-Phospho-D-gluconate + NAD+ <=> D-Ribulose 5-phosphate + CO2 + NADH + H+ (R10221, EC 1.1.1.343). Catalysed by 6-phosphogluconate dehydrogenase: gndA.

[Reaction sequence 6 (genes listed for only part of it)]
1) Glycine + Lipoylprotein => [Protein]-S8-aminomethyldihydrolipoyllysine + CO2. Reaction R03425.
2) [Protein]-S8-aminomethyldihydrolipoyllysine + Tetrahydrofolate <=> Dihydrolipoylprotein + 5,10-Methylenetetrahydrofolate + Ammonia (R04125, EC 2.1.2.10). Catalysed by glycine cleavage system T protein (aminomethyltransferase): gcvT (ACPVTF_12430).
3) Dihydrolipoylprotein => Lipoylprotein. Dihydrolipoylprotein + NAD+ <=> Lipoylprotein + NADH + H+ (R03815, EC 1.8.1.4). Catalysed by dihydrolipoyl dehydrogenase: lpdA.
4) From the substrate of step 2: Glycine + Tetrahydrofolate => Ammonia + 5,10-Methylenetetrahydrofolate. Glycine + Tetrahydrofolate + NAD+ <=> 5,10-Methylenetetrahydrofolate + Ammonia + CO2 + NADH + H+ (R01221, EC 1.4.1.27). Catalysed by dihydrolipoyl dehydrogenase: lpdA; glycine cleavage system T protein (aminomethyltransferase): gcvT.

[Further reactions]
Acetyl-CoA => Malonyl-CoA. ATP + Acetyl-CoA + HCO3- <=> ADP + Orthophosphate + Malonyl-CoA (R00742, EC 6.4.1.2). Catalysed by acetyl-CoA carboxylase, biotin carboxylase subunit: accC (ACPVTF_12275); acetyl-CoA carboxylase carboxyl transferase subunit beta: accD (ACPVTF_14075).
D-Fructose 1,6-bisphosphate => D-Fructose 6-phosphate. D-Fructose 1,6-bisphosphate + H2O <=> D-Fructose 6-phosphate + Orthophosphate (R00762, EC 3.1.3.11). Catalysed by fructose-1,6-bisphosphatase II: glpX (ACPVTF_18340).
Pyruvate => Oxaloacetate. ATP + Pyruvate + HCO3- <=> ADP + Orthophosphate + Oxaloacetate (R00344, EC 6.4.1.1). Catalysed by pyruvate carboxylase: pyc (ACPVTF_06135).
2-Oxoglutarate <=> Isocitrate. Isocitrate + NADP+ <=> 2-Oxoglutarate + CO2 + NADPH + H+ (R00267, EC 1.1.1.42). Catalysed by isocitrate dehydrogenase: icd (ACPVTF_14040).
D-Fructose 6-phosphate => D-Fructose 1,6-bisphosphate. ATP + D-Fructose 6-phosphate <=> ADP + D-Fructose 1,6-bisphosphate (R00756, EC 2.7.1.11). Catalysed by 6-phosphofructokinase 1: pfkA (ACPVTF_14065).
Acetyl phosphate <=> Acetyl-CoA. Acetyl-CoA + Orthophosphate <=> CoA + Acetyl phosphate (R00230, EC 2.3.1.8). Catalysed by phosphate acetyltransferase: pta (ACPVTF_18620).
10-Formyltetrahydrofolate => 5,10-Methenyltetrahydrofolate. 5,10-Methenyltetrahydrofolate + H2O <=> 10-Formyltetrahydrofolate + H+ (R01655, EC 3.5.4.9). Catalysed by methylenetetrahydrofolate dehydrogenase (NADP+) / methenyltetrahydrofolate cyclohydrolase: folD (ACPVTF_12260).
5,10-Methenyltetrahydrofolate => 5,10-Methylenetetrahydrofolate. 5,10-Methylenetetrahydrofolate + NADP+ <=> 5,10-Methenyltetrahydrofolate + NADPH (R01220, EC 1.5.1.5). Catalysed by methylenetetrahydrofolate dehydrogenase (NADP+) / methenyltetrahydrofolate cyclohydrolase: folD.
3-Phosphonooxypyruvate => O-Phospho-L-serine. O-Phospho-L-serine + 2-Oxoglutarate <=> 3-Phosphonooxypyruvate + L-Glutamate (R04173, EC 2.6.1.52). Catalysed by phosphoserine aminotransferase: serC (ACPVTF_03820).
Pyruvate => Acetyl-CoA. Pyruvate + CoA + NAD+ <=> Acetyl-CoA + CO2 + NADH + H+ (R00209, EC 1.2.1.104). Catalysed by pyruvate dehydrogenase E1 component subunit alpha: pdhA (ACPVTF_06025); dihydrolipoyl dehydrogenase: lpdA.
2-Oxoglutarate => Succinyl-CoA. 2-Oxoglutarate + CoA + NAD+ <=> Succinyl-CoA + CO2 + NADH + H+ (R08549, EC 1.2.1.105). Catalysed by dihydrolipoyl dehydrogenase: lpdA; 2-oxoglutarate dehydrogenase E2 component (dihydrolipoamide succinyltransferase): odhB.
L-Serine => Ammonia + Pyruvate. L-Serine <=> Pyruvate + Ammonia (R00220, EC 4.3.1.19). Catalysed by threonine dehydratase: ilvA (ACPVTF_09270).

This pathway is Carbon metabolism - Geobacillus icigianus.
KEGG pathway gic01200
Class: Pathway map

[Modules complete in this genome]
Cysteine biosynthesis, serine => cysteine (M00021)
Citrate cycle, first carbon oxidation, oxaloacetate => 2-oxoglutarate (M00010)
Citrate cycle, second carbon oxidation, 2-oxoglutarate => oxaloacetate (M00011)
Glyoxylate cycle (M00012)
Glycolysis, core module involving three-carbon compounds (M00002)
Phosphate acetyltransferase-acetate kinase pathway, acetyl-CoA => acetate (M00579)
